AGORA2 Enterococcus faecalis T1: Nucleotide sugar metabolism
Organism: Enterococcus faecalis T1
5 reactions and 10 genes.

1. CDP-3,6-dideoxy-D-glucose 2-epimerase
   CDP-3,6-dideoxy-D-glucose ⇌ CDP-3,6-dideoxy-D-mannose  (cytosol)
   Genes: WP_002387311.1 or EFAG_RS07220

2. Glucose-1-Phosphate Thymidylyltransferase, EC 2.7.7.24
   dTTP + D-Glucose 1-phosphate + proton → dTDP-glucose(2-) + Diphosphate  (cytosol)
   Genes: WP_002364387.1 or EFAG_RS14170
   MetaNetX MNXR69063

3. DTDPglucose 4, 6-Dehydratase, EC 4.2.1.46
   dTDP-glucose(2-) → dTDP-4-dehydro-6-deoxy-alpha-D-glucose(2-) + Water  (cytosol)
   Genes: WP_002356894.1 or EFAG_RS14180
   MetaNetX MNXR5009

4. ADP:D-ribose-5-phosphate adenylyltransferase
   ADP + proton + alpha-D-Ribose 5-phosphate ⇌ ADPribose + hydrogenphosphate  (cytosol)
   Genes: EFAG_RS14275 or WP_002356917.1

5. ATP:D-ribose-5-phosphate 1-phosphotransferase
   ATP + alpha-D-Ribose 5-phosphate ⇌ ADP + proton + D-Ribose 1,5-bisphosphate  (cytosol)
   Genes: EFAG_RS13175 or WP_002356618.1

Genes: WP_002387311.1, EFAG_RS07220, WP_002364387.1, EFAG_RS14170, EFAG_RS14275, WP_002356917.1, EFAG_RS13175, WP_002356618.1, WP_002356894.1, EFAG_RS14180